One subsystem of AGORA2 Campylobacter jejuni subsp jejuni LMG 9217, a genome-scale metabolic model of Campylobacter jejuni subsp jejuni LMG 9217, version 2.01: 11 reactions and 7 genes.

1. 5aizc decarboxylase, EC 4.1.1.21
   5-amino-1-(5-phospho-D-ribosyl)imidazole-4-carboxylate + H+ → 5-amino-1-(5-phospho-D-ribosyl)imidazole + CO2  (cytosol)
   Genes: (CJE140_RS01780 and unknown gene) or CJE140_RS01780
   MetaNetX MNXR81638

2. 5-Hydroxyisourate amidohydrolase
   5-Hydroxyisourate + H2O ⇌ 5-Hydroxy-2-oxo-4-ureido-2,5-dihydro-1H-imidazole-5-carboxylate + H+  (cytosol)
   Genes: CJE140_RS00305 or WP_002887818.1 or WP_002889313.1

3. adenosine hydrolase, EC 3.2.2.8
   Adenosine + H2O → Adenine + D-ribose  (cytosol)
   Genes: CJE140_RS07090
   MetaNetX MNXR68287

4. Purine-Nucleoside Phosphorylase (Deoxyadenosine), EC 2.4.2.1
   2-deoxyadenosine + phosphate ⇌ 2-Deoxy-D-ribose 1-phosphate + Adenine  (cytosol)
   Genes: WP_002888800.1
   Rhea 27745; KEGG R02557; MetaNetX MNXR103344

5. Purine-Nucleoside Phosphorylase (Deoxyguanosine), EC 2.4.2.1, 2.4.2.4
   Deoxyguanosine + phosphate ⇌ 2-Deoxy-D-ribose 1-phosphate + Guanine  (cytosol)
   Genes: WP_002888800.1
   Rhea 27741; KEGG R01969; MetaNetX MNXR103346

6. Purine-Nucleoside Phosphorylase (Deoxyinosine), EC 2.4.2.1, 2.4.2.4
   Deoxyinosine + phosphate ⇌ 2-Deoxy-D-ribose 1-phosphate + Hypoxanthine  (cytosol)
   Genes: WP_002888800.1
   Rhea 27753; KEGG R02748; MetaNetX MNXR103348

7. Purine-Nucleoside Phosphorylase (Inosine), EC 2.4.2.1, 2.4.2.15
   Inosine + phosphate ⇌ Hypoxanthine + alpha-D-Ribose 1-phosphate  (cytosol)
   Genes: WP_002888800.1
   Rhea 27649; KEGG R01863; MetaNetX MNXR103347

8. Purine nucleoside:orthophosphate ribosyltransferase
   Nebularine + phosphate ⇌ Purine + alpha-D-Ribose 1-phosphate  (cytosol)
   Genes: WP_002888800.1

9. Purine-Nucleoside Phosphorylase (Guanosine), EC 2.4.2.1, 2.4.2.15
   Guanosine + phosphate ⇌ Guanine + alpha-D-Ribose 1-phosphate  (cytosol)
   Genes: WP_002888800.1
   Rhea 13236; KEGG R02147; MetaNetX MNXR103345

10. 5-Ureido-4-imidazole carboxylate hydrolase
   5-Ureido-4-imidazole carboxylate + H2O + 2 H+ ⇌ 4-Amino-5-imidazolecarboxylic acid + CO2 + Ammonium  (cytosol)
   Genes: CJE140_RS03890

11. Ureidoglycine aminohydrolase, EC 3.5.3.26
   H2O + Ureidoglycine ⇌ Ammonium + (-)-Ureidoglycolate  (cytosol)
   Genes: CJE140_RS03890
   MetaNetX MNXR84385

Subsystem: Purine catabolism